Glycerophospholipid metabolism in an organism or community that the file does not name
Subsystem of AAA278O22 (celawson87/reverseEcology), a genome-scale metabolic model of an organism or community that the file does not name. It holds 4 reactions and 2 genes.
The model file names no subsystems; reactions are grouped by the subsystem or pathway that their identifiers have in BiGG, VMH, KEGG or MetaCyc, so a group may be only a fragment of its pathway.

1. sn-Glycero-3-phosphoethanolamine glycerophosphohydrolase (rxn01073_c), EC 3.1.4.2, 3.1.4.46
   H2O + Glycerophosphoethanolamine -> Glycerol-3-phosphate + Aminoethanol  (cytosol)
   Genes: AAA278O22_CDS_196

2. sn-Glycerol-3-phosphate:NADP+ 2-oxidoreductase (rxn00612_c), EC 1.1.1.94
   NADP + Glycerol-3-phosphate <-> NADPH + H+ + Glycerone-phosphate  (cytosol)
   Genes: AAA278O22_CDS_325

3. sn-Glycerol-3-phosphate:NAD+ 2-oxidoreductase (rxn00611_c), EC 1.1.1.8, 1.1.1.94
   NAD + Glycerol-3-phosphate <-> NADH + H+ + Glycerone-phosphate  (cytosol)
   Genes: AAA278O22_CDS_325

4. sn-Glycero-3-phosphocholine glycerophosphohydrolase (rxn00758_c), EC 3.1.4.2, 3.1.4.46
   H2O + Glycerophosphocholine -> Glycerol-3-phosphate + Choline  (cytosol)
   Genes: AAA278O22_CDS_196

Genes: AAA278O22_CDS_196, AAA278O22_CDS_325